Pathway: Biosynthesis of cofactors - Streptococcus pneumoniae TCH8431/19A (serotype 19A)
KEGG pathway snc01240
Organism: Streptococcus pneumoniae TCH8431/19A (serotype 19A) (Prokaryotes > Bacteria > Bacilli > Streptococcus)
Derived from the reference map by orthology, which does not show that the pathway is active here.
Only part of this genome's gene assignments is listed here.
Class: Pathway map

[Riboflavin biosynthesis, plants and bacteria, GTP => riboflavin/FMN/FAD (module M00125, complete in this genome)]
(1) GTP => 2,5-Diamino-6-(5-phospho-D-ribosylamino)pyrimidin-4(3H)-one. GTP + 4 H2O <=> Formate + 2,5-Diamino-6-(5-phospho-D-ribosylamino)pyrimidin-4(3H)-one + 2 Orthophosphate (R00425, EC 3.5.4.25). Catalysed by 3,4-dihydroxy 2-butanone 4-phosphate synthase / GTP cyclohydrolase II: ribB (HMPREF0837_10476).
(2) 2,5-Diamino-6-(5-phospho-D-ribosylamino)pyrimidin-4(3H)-one => 5-Amino-6-(5'-phosphoribosylamino)uracil. 2,5-Diamino-6-(5-phospho-D-ribosylamino)pyrimidin-4(3H)-one + H2O <=> 5-Amino-6-(5'-phosphoribosylamino)uracil + Ammonia (R03459, EC 3.5.4.26). Catalysed by diaminohydroxyphosphoribosylaminopyrimidine deaminase / 5-amino-6-(5-phosphoribosylamino)uracil reductase: ribD (HMPREF0837_10478).
(3) 5-Amino-6-(5'-phosphoribosylamino)uracil => 5-Amino-6-(5'-phospho-D-ribitylamino)uracil. 5-Amino-6-(5'-phospho-D-ribitylamino)uracil + NADP+ <=> 5-Amino-6-(5'-phosphoribosylamino)uracil + NADPH + H+ (R03458, EC 1.1.1.193). Catalysed by diaminohydroxyphosphoribosylaminopyrimidine deaminase / 5-amino-6-(5-phosphoribosylamino)uracil reductase: ribD.
(4) 5-Amino-6-(5'-phospho-D-ribitylamino)uracil => 5-Amino-6-(1-D-ribitylamino)uracil. 5-Amino-6-(5'-phospho-D-ribitylamino)uracil + H2O <=> 5-Amino-6-(1-D-ribitylamino)uracil + Orthophosphate (R07280, EC 3.1.3.104). Catalysed by 5-amino-6-(5-phospho-D-ribitylamino)uracil phosphatase: HMPREF0837_10602.
(5) New starting compound: D-Ribulose 5-phosphate => L-3,4-Dihydroxybutan-2-one 4-phosphate. D-Ribulose 5-phosphate <=> L-3,4-Dihydroxybutan-2-one 4-phosphate + Formate (R07281, EC 4.1.99.12). Catalysed by 3,4-dihydroxy 2-butanone 4-phosphate synthase / GTP cyclohydrolase II: ribB.
(6) 5-Amino-6-(1-D-ribitylamino)uracil + L-3,4-Dihydroxybutan-2-one 4-phosphate => 6,7-Dimethyl-8-(D-ribityl)lumazine. 5-Amino-6-(1-D-ribitylamino)uracil + L-3,4-Dihydroxybutan-2-one 4-phosphate <=> 6,7-Dimethyl-8-(D-ribityl)lumazine + 2 H2O + Orthophosphate (R04457, EC 2.5.1.78). Catalysed by 6,7-dimethyl-8-ribityllumazine synthase: ribH (HMPREF0837_10475).
(7) 6,7-Dimethyl-8-(D-ribityl)lumazine => Riboflavin. 2 6,7-Dimethyl-8-(D-ribityl)lumazine <=> Riboflavin + 5-Amino-6-(1-D-ribitylamino)uracil (R00066, EC 2.5.1.9). Catalysed by riboflavin synthase: ribE (HMPREF0837_10477).
(8) Riboflavin => FMN. ATP + Riboflavin <=> ADP + FMN (R00549, EC 2.7.1.26). Catalysed by riboflavin kinase / FMN adenylyltransferase: ribF (HMPREF0837_11371).
(9) FMN => FAD. ATP + FMN <=> Diphosphate + FAD (R00161, EC 2.7.7.2). Catalysed by riboflavin kinase / FMN adenylyltransferase: ribF.

[Pyrimidine ribonucleotide biosynthesis, UMP => UDP/UTP,CDP/CTP (module M00052, complete in this genome)]
(1) UMP <=> UDP. ATP + UMP <=> ADP + UDP (R00158, EC 2.7.4.22). Catalysed by uridylate kinase: pyrH (HMPREF0837_11546).
(2) UDP <=> UTP. ATP + UDP <=> ADP + UTP (R00156, EC 2.7.4.6). Catalysed by nucleoside-diphosphate kinase: HMPREF0837_12228.
(3) UTP => CTP. ATP + UTP + Ammonia <=> ADP + Orthophosphate + CTP (R00571, EC 6.3.4.2). Catalysed by CTP synthase: pyrG (HMPREF0837_10791). Alternatively: ATP + UTP + L-Glutamine + H2O <=> ADP + Orthophosphate + CTP + L-Glutamate (R00573, EC 6.3.4.2). Catalysed by CTP synthase: pyrG.
(4) CTP <=> CDP. ATP + CDP <=> ADP + CTP (R00570, EC 2.7.4.6). Catalysed by nucleoside-diphosphate kinase: HMPREF0837_12228.

[Coenzyme A biosynthesis, pantothenate => CoA (module M00120, complete in this genome)]
(1) Pantothenate => D-4'-Phosphopantothenate. ATP + Pantothenate <=> ADP + D-4'-Phosphopantothenate (R03018, EC 2.7.1.33). Catalysed by type I pantothenate kinase: coaA (HMPREF0837_11654).
(2) D-4'-Phosphopantothenate => (R)-4'-Phosphopantothenoyl-L-cysteine. CTP + D-4'-Phosphopantothenate + L-Cysteine <=> CMP + Diphosphate + (R)-4'-Phosphopantothenoyl-L-cysteine (R04231, EC 6.3.2.5). Catalysed by phosphopantothenate---cysteine ligase (CTP): coaB (HMPREF0837_11270).
(3) (R)-4'-Phosphopantothenoyl-L-cysteine => Pantetheine 4'-phosphate. (R)-4'-Phosphopantothenoyl-L-cysteine <=> Pantetheine 4'-phosphate + CO2 (R03269, EC 4.1.1.36). Catalysed by phosphopantothenoylcysteine decarboxylase: coaC (HMPREF0837_11269).
(4) Pantetheine 4'-phosphate => Dephospho-CoA. ATP + Pantetheine 4'-phosphate <=> Diphosphate + Dephospho-CoA (R03035, EC 2.7.7.3). Catalysed by pantetheine-phosphate adenylyltransferase: coaD (HMPREF0837_12237).
(5) Dephospho-CoA => CoA. ATP + Dephospho-CoA <=> ADP + CoA (R00130, EC 2.7.1.24). Catalysed by dephospho-CoA kinase: coaE (HMPREF0837_11517).

[Adenine ribonucleotide biosynthesis, IMP => ADP,ATP (module M00049, complete in this genome)]
(1) IMP => N6-(1,2-Dicarboxyethyl)-AMP. GTP + IMP + L-Aspartate <=> GDP + Orthophosphate + N6-(1,2-Dicarboxyethyl)-AMP (R01135, EC 6.3.4.4). Catalysed by adenylosuccinate synthase: purA (HMPREF0837_10308).
(2) N6-(1,2-Dicarboxyethyl)-AMP => AMP. N6-(1,2-Dicarboxyethyl)-AMP <=> Fumarate + AMP (R01083, EC 4.3.2.2). Catalysed by adenylosuccinate lyase: purB (HMPREF0837_10345).
(3) AMP => ADP. ATP + AMP <=> 2 ADP (R00127, EC 2.7.4.3). Catalysed by adenylate kinase: HMPREF0837_10542.
(4) ADP => ATP. ATP + NDP <=> ADP + Nucleoside triphosphate (R00331, EC 2.7.4.6). Catalysed by nucleoside-diphosphate kinase: HMPREF0837_12228.

[C1-unit interconversion, prokaryotes (module M00140, complete in this genome)]
(1) Tetrahydrofolate => 5,10-Methylenetetrahydrofolate. 5,10-Methylenetetrahydrofolate + Glycine + H2O <=> Tetrahydrofolate + L-Serine (R00945, EC 2.1.2.1). Catalysed by glycine hydroxymethyltransferase: glyA (HMPREF0837_11454).
(2) 5,10-Methylenetetrahydrofolate <=> 5,10-Methenyltetrahydrofolate. 5,10-Methylenetetrahydrofolate + NADP+ <=> 5,10-Methenyltetrahydrofolate + NADPH (R01220, EC 1.5.1.5). Catalysed by methylenetetrahydrofolate dehydrogenase (NADP+) / methenyltetrahydrofolate cyclohydrolase: folD (HMPREF0837_11667).
(3) 5,10-Methenyltetrahydrofolate <=> 10-Formyltetrahydrofolate. 5,10-Methenyltetrahydrofolate + H2O <=> 10-Formyltetrahydrofolate + H+ (R01655, EC 3.5.4.9). Catalysed by methylenetetrahydrofolate dehydrogenase (NADP+) / methenyltetrahydrofolate cyclohydrolase: folD.
(4) 10-Formyltetrahydrofolate => Tetrahydrofolate. Tetrahydrofolate + Formate + ATP <=> ADP + Orthophosphate + 10-Formyltetrahydrofolate (R00943, EC 6.3.4.3). Catalysed by formate--tetrahydrofolate ligase: fhs (HMPREF0837_11271).

[De novo pyrimidine biosynthesis, glutamine (+ PRPP) => UMP (module M00051, partly present)]
(1) L-Glutamine => Carbamoyl phosphate. 2 ATP + L-Glutamine + HCO3- + H2O <=> 2 ADP + Orthophosphate + L-Glutamate + Carbamoyl phosphate (R00575, EC 6.3.5.5). Catalysed by carbamoyl-phosphate synthase large subunit: carB (HMPREF0837_11226); carbamoyl-phosphate synthase small subunit: carA (HMPREF0837_11225).
(2) Carbamoyl phosphate => N-Carbamoyl-L-aspartate. Carbamoyl phosphate + L-Aspartate <=> Orthophosphate + N-Carbamoyl-L-aspartate (R01397, EC 2.1.3.2). Catalysed by aspartate carbamoyltransferase catalytic subunit: pyrB (HMPREF0837_11224).
(3) N-Carbamoyl-L-aspartate => (S)-Dihydroorotate. (S)-Dihydroorotate + H2O <=> N-Carbamoyl-L-aspartate (R01993, EC 3.5.2.3). Catalysed by dihydroorotase: pyrC (HMPREF0837_11328).
(4) (S)-Dihydroorotate => Orotate. (S)-Dihydroorotate + Fumarate <=> Orotate + Succinate (R01867, EC 1.3.98.1). Catalysed by dihydroorotate dehydrogenase (fumarate): HMPREF0837_11046. Alternatively: (S)-Dihydroorotate + NAD+ <=> Orotate + H+ + NADH (R01869, EC 1.3.1.14). Catalysed by dihydroorotate dehydrogenase electron transfer subunit: HMPREF0837_11525; dihydroorotate dehydrogenase (NAD+) catalytic subunit: HMPREF0837_11524.
(5) Orotate + 5-Phospho-alpha-D-ribose 1-diphosphate => Orotidine 5'-phosphate. Orotidine 5'-phosphate + Diphosphate <=> Orotate + 5-Phospho-alpha-D-ribose 1-diphosphate (R01870, EC 2.4.2.10). Catalysed by orotate phosphoribosyltransferase: pyrE (HMPREF0837_10982).
(6) Orotidine 5'-phosphate => UMP. Orotidine 5'-phosphate <=> UMP + CO2 (R00965, EC 4.1.1.23). Catalysed by orotidine-5'-phosphate decarboxylase: pyrF (HMPREF0837_10981).

[Pimeloyl-ACP biosynthesis, BioC-BioH pathway, malonyl-ACP => pimeloyl-ACP (module M00572, partly present)]
(1) Malonyl-[acyl-carrier protein] => Malonyl-[acp] methyl ester. Reaction R09543.
(2) Malonyl-[acp] methyl ester => 3-Ketoglutaryl-[acp] methyl ester. Malonyl-[acp] methyl ester + Malonyl-[acyl-carrier protein] <=> 3-Ketoglutaryl-[acp] methyl ester + CO2 + Acyl-carrier protein (R10115, EC 2.3.1.179). Catalysed by 3-oxoacyl-[acyl-carrier-protein] synthase II: fabF (HMPREF0837_10713).
(3) 3-Ketoglutaryl-[acp] methyl ester => 3-Hydroxyglutaryl-[acp] methyl ester. 3-Ketoglutaryl-[acp] methyl ester + NADPH + H+ <=> 3-Hydroxyglutaryl-[acp] methyl ester + NADP+ (R10116, EC 1.1.1.100). Catalysed by 3-oxoacyl-[acyl-carrier protein] reductase: fabG (HMPREF0837_10712), HMPREF0837_11699.
(4) 3-Hydroxyglutaryl-[acp] methyl ester => Enoylglutaryl-[acp] methyl ester. 3-Hydroxyglutaryl-[acp] methyl ester <=> Enoylglutaryl-[acp] methyl ester + H2O (R10117, EC 4.2.1.59). Catalysed by 3-hydroxyacyl-[acyl-carrier-protein] dehydratase: fabZ (HMPREF0837_10715).
(5) Enoylglutaryl-[acp] methyl ester => Glutaryl-[acp] methyl ester. Reaction R10118.
(6) Glutaryl-[acp] methyl ester => 3-Ketopimeloyl-[acp] methyl ester. Glutaryl-[acp] methyl ester + Malonyl-[acyl-carrier protein] <=> 3-Ketopimeloyl-[acp] methyl ester + CO2 + Acyl-carrier protein (R10119, EC 2.3.1.179). Catalysed by 3-oxoacyl-[acyl-carrier-protein] synthase II: fabF.
(7) 3-Ketopimeloyl-[acp] methyl ester => 3-Hydroxypimeloyl-[acp] methyl ester. 3-Ketopimeloyl-[acp] methyl ester + NADPH + H+ <=> 3-Hydroxypimeloyl-[acp] methyl ester + NADP+ (R10120, EC 1.1.1.100). Catalysed by 3-oxoacyl-[acyl-carrier protein] reductase: fabG, HMPREF0837_11699.
(8) 3-Hydroxypimeloyl-[acp] methyl ester => Enoylpimeloyl-[acp] methyl ester. 3-Hydroxypimeloyl-[acp] methyl ester <=> Enoylpimeloyl-[acp] methyl ester + H2O (R10121, EC 4.2.1.59). Catalysed by 3-hydroxyacyl-[acyl-carrier-protein] dehydratase: fabZ.
(9) Enoylpimeloyl-[acp] methyl ester => Pimeloyl-[acyl-carrier protein] methyl ester. Reaction R10122.
(10) Pimeloyl-[acyl-carrier protein] methyl ester => Pimeloyl-[acyl-carrier protein]. Reaction R09725.

[NAD biosynthesis, aspartate => quinolinate => NAD (module M00115, partly present)]
(1) L-Aspartate => Iminoaspartate. Reaction R00481 or R07410 or R07407.
(2) Iminoaspartate => Quinolinate. Reaction R04292.
(3) Quinolinate => Nicotinate D-ribonucleotide. Nicotinate D-ribonucleotide + Diphosphate + CO2 <=> Quinolinate + 5-Phospho-alpha-D-ribose 1-diphosphate (R03348, EC 2.4.2.19). Catalysed by nicotinate-nucleotide pyrophosphorylase (carboxylating): nadC (HMPREF0837_10012).
(4) Nicotinate D-ribonucleotide => Deamino-NAD+. ATP + Nicotinate D-ribonucleotide <=> Diphosphate + Deamino-NAD+ (R03005, EC 2.7.7.18). Catalysed by nicotinate-nucleotide adenylyltransferase: nadD (HMPREF0837_11990).
(5) Deamino-NAD+ => NAD+. ATP + Deamino-NAD+ + Ammonia <=> AMP + Diphosphate + NAD+ (R00189, EC 6.3.1.5). Catalysed by NAD+ synthase: nadE (HMPREF0837_11125).

[Further reactions]
L-Glutamate => L-Glutamyl-tRNA(Glu). tRNA(Glu) + L-Glutamate + ATP <=> L-Glutamyl-tRNA(Glu) + Diphosphate + AMP (R05578, EC 6.1.1.24). Catalysed by nondiscriminating glutamyl-tRNA synthetase: gltX (HMPREF0837_10067).
Protoporphyrin => Heme. Protoporphyrin + Fe2+ <=> Heme + 2 H+ (R00310, EC 4.98.1.1). Catalysed by protoporphyrin/coproporphyrin ferrochelatase: hemH (HMPREF0837_11467).
Adenylyl-[sulfur-carrier protein] => Thiocarboxy-[sulfur-carrier protein]. [Enzyme]-S-sulfanylcysteine + Adenylyl-[sulfur-carrier protein] + Reduced acceptor <=> AMP + Thiocarboxy-[sulfur-carrier protein] + [Enzyme]-cysteine + Acceptor (R07461, EC 2.8.1.4). Catalysed by tRNA uracil 4-sulfurtransferase: thiI (HMPREF0837_11611).
4-Amino-2-methyl-5-(phosphooxymethyl)pyrimidine => 4-Amino-5-hydroxymethyl-2-methylpyrimidine diphosphate. ATP + 4-Amino-2-methyl-5-(phosphooxymethyl)pyrimidine <=> ADP + 4-Amino-5-hydroxymethyl-2-methylpyrimidine diphosphate (R04509, EC 2.7.4.7). Catalysed by hydroxymethylpyrimidine/phosphomethylpyrimidine kinase: thiD (HMPREF0837_11010).
4-Amino-5-hydroxymethyl-2-methylpyrimidine diphosphate + 2-(2-Carboxy-4-methylthiazol-5-yl)ethyl phosphate => Thiamin monophosphate. 4-Amino-5-hydroxymethyl-2-methylpyrimidine diphosphate + 2-(2-Carboxy-4-methylthiazol-5-yl)ethyl phosphate <=> Thiamin monophosphate + Diphosphate + CO2 (R10712, EC 2.5.1.3). Catalysed by thiamine-phosphate pyrophosphorylase: thiE (HMPREF0837_11002), thiE (HMPREF0837_11009).
Coproporphyrin III => Fe-coproporphyrin III. Fe-coproporphyrin III + 2 H+ <=> Coproporphyrin III + Fe2+ (R11329, EC 4.99.1.9). Catalysed by protoporphyrin/coproporphyrin ferrochelatase: hemH.
D-Fructose 6-phosphate => D-Mannose 6-phosphate. D-Mannose 6-phosphate <=> D-Fructose 6-phosphate (R00772, EC 5.3.1.8). Catalysed by mannose-6-phosphate isomerase: manA (HMPREF0837_11020).
7,8-Dihydroneopterin => 6-(Hydroxymethyl)-7,8-dihydropterin. 7,8-Dihydroneopterin <=> Glycolaldehyde + 6-(Hydroxymethyl)-7,8-dihydropterin (R03504, EC 4.1.2.25). Catalysed by dihydroneopterin aldolase / 2-amino-4-hydroxy-6-hydroxymethyldihydropteridine diphosphokinase: folK (HMPREF0837_10608).
6-(Hydroxymethyl)-7,8-dihydropterin => Dihydropteroate. 6-(Hydroxymethyl)-7,8-dihydropterin + 4-Aminobenzoate <=> Dihydropteroate + H2O (R03066, EC 2.5.1.15). Catalysed by dihydropteroate synthase: folP (HMPREF0837_10605).
6-Hydroxymethyl-7,8-dihydropterin diphosphate => Dihydropteroate. 6-Hydroxymethyl-7,8-dihydropterin diphosphate + 4-Aminobenzoate <=> Diphosphate + Dihydropteroate (R03067, EC 2.5.1.15). Catalysed by dihydropteroate synthase: folP.
Dihydropteroate => Dihydrofolate. ATP + Dihydropteroate + L-Glutamate <=> ADP + Orthophosphate + Dihydrofolate (R02237, EC 6.3.2.12, 6.3.2.17). Catalysed by dihydrofolate synthase / folylpolyglutamate synthase: folC (HMPREF0837_10510), folC (HMPREF0837_10606).
Dihydrofolate <=> Tetrahydrofolate. Tetrahydrofolate + NAD+ <=> Dihydrofolate + NADH + H+ (R00936, EC 1.5.1.3). Catalysed by dihydrofolate reductase: folA (HMPREF0837_11807).
Dihydrofolate <=> Tetrahydrofolate. Tetrahydrofolate + NADP+ <=> Dihydrofolate + NADPH + H+ (R00939, EC 1.5.1.3). Catalysed by dihydrofolate reductase: folA.
D-Glucose 1-phosphate => UDP-glucose. UTP + D-Glucose 1-phosphate <=> Diphosphate + UDP-glucose (R00289, EC 2.7.7.9). Catalysed by UTP--glucose-1-phosphate uridylyltransferase: galU (HMPREF0837_10089).
UDP-glucose => UDP-glucuronate. UDP-glucose + H2O + 2 NAD+ <=> UDP-glucuronate + 2 NADH + 2 H+ (R00286, EC 1.1.1.22). Catalysed by UDPglucose 6-dehydrogenase: HMPREF0837_10450.
Thiamine => Thiamin diphosphate. ATP + Thiamine <=> AMP + Thiamin diphosphate (R00619, EC 2.7.6.2). Catalysed by thiamine pyrophosphokinase: HMPREF0837_12250.
L-Valine <=> 3-Methyl-2-oxobutanoic acid. L-Valine + 2-Oxoglutarate <=> 3-Methyl-2-oxobutanoic acid + L-Glutamate (R01214, EC 2.6.1.42). Catalysed by branched-chain amino acid aminotransferase: ilvE (HMPREF0837_11635).
D-Ribose 5-phosphate + D-Glyceraldehyde 3-phosphate + L-Glutamine => Pyridoxal phosphate. D-Ribose 5-phosphate + D-Glyceraldehyde 3-phosphate + L-Glutamine <=> Pyridoxal phosphate + L-Glutamate + 3 H2O + Orthophosphate (R10089, EC 4.3.3.6). Catalysed by pyridoxal 5'-phosphate synthase pdxS subunit: HMPREF0837_11076; pyridoxal 5'-phosphate synthase pdxT subunit: pdxT (HMPREF0837_11077).
Chorismate => 4-Amino-4-deoxychorismate. Chorismate + L-Glutamine <=> 4-Amino-4-deoxychorismate + L-Glutamate (R01716, EC 2.6.1.85). Catalysed by para-aminobenzoate synthetase / 4-amino-4-deoxychorismate lyase: pabB (HMPREF0837_10957).
4-Amino-4-deoxychorismate => 4-Aminobenzoate. 4-Amino-4-deoxychorismate <=> 4-Aminobenzoate + Pyruvate (R05553, EC 4.1.3.38). Catalysed by para-aminobenzoate synthetase / 4-amino-4-deoxychorismate lyase: pabB.
GTP => 7,8-Dihydroneopterin 3'-triphosphate. GTP + H2O <=> 7,8-Dihydroneopterin 3'-triphosphate + Formate (R00424, EC 3.5.4.16). Catalysed by GTP cyclohydrolase IA: folE (HMPREF0837_10607).
4-Methyl-5-(2-phosphooxyethyl)thiazole + 4-Amino-5-hydroxymethyl-2-methylpyrimidine diphosphate => Thiamin monophosphate. 4-Amino-5-hydroxymethyl-2-methylpyrimidine diphosphate + 4-Methyl-5-(2-phosphooxyethyl)thiazole <=> Diphosphate + Thiamin monophosphate (R03223, EC 2.5.1.3). Catalysed by thiamine-phosphate pyrophosphorylase: thiE.
NAD+ => NADP+. ATP + NAD+ <=> ADP + NADP+ (R00104, EC 2.7.1.23). Catalysed by NAD+ kinase: HMPREF0837_11385.
Dihydrofolate <=> Folate. Dihydrofolate + NAD+ <=> Folate + NADH + H+ (R02235, EC 1.5.1.3). Catalysed by dihydrofolate reductase: folA.
Folate => Tetrahydrofolate. Tetrahydrofolate + 2 NAD+ <=> Folate + 2 NADH + 2 H+ (R00937, EC 1.5.1.3). Catalysed by dihydrofolate reductase: folA.
Tetrahydrofolate <=> THF-L-glutamate. ATP + Tetrahydrofolate + L-Glutamate <=> ADP + Orthophosphate + THF-L-glutamate (R00942, EC 6.3.2.17). Catalysed by dihydrofolate synthase / folylpolyglutamate synthase: folC.
Folate => Tetrahydrofolate. Tetrahydrofolate + 2 NADP+ <=> Folate + 2 NADPH + 2 H+ (R00940, EC 1.5.1.3). Catalysed by dihydrofolate reductase: folA.
Dihydrofolate <=> Folate. Dihydrofolate + NADP+ <=> Folate + NADPH + H+ (R02236, EC 1.5.1.3). Catalysed by dihydrofolate reductase: folA.
Thiamine => 5-(2-Hydroxyethyl)-4-methylthiazole + 4-Amino-5-hydroxymethyl-2-methylpyrimidine. Thiamine + H2O <=> 4-Amino-5-hydroxymethyl-2-methylpyrimidine + 5-(2-Hydroxyethyl)-4-methylthiazole + H+ (R02133, EC 3.5.99.2). Catalysed by thiaminase (transcriptional activator TenA): HMPREF0837_11000, HMPREF0837_11006.
4-Amino-5-hydroxymethyl-2-methylpyrimidine => 4-Amino-2-methyl-5-(phosphooxymethyl)pyrimidine. ATP + 4-Amino-5-hydroxymethyl-2-methylpyrimidine <=> ADP + 4-Amino-2-methyl-5-(phosphooxymethyl)pyrimidine (R03471, EC 2.7.1.49). Catalysed by hydroxymethylpyrimidine/phosphomethylpyrimidine kinase: thiD.
5-(2-Hydroxyethyl)-4-methylthiazole => 4-Methyl-5-(2-phosphooxyethyl)thiazole. ATP + 5-(2-Hydroxyethyl)-4-methylthiazole <=> ADP + 4-Methyl-5-(2-phosphooxyethyl)thiazole (R04448, EC 2.7.1.50). Catalysed by hydroxyethylthiazole kinase: thiM (HMPREF0837_11001), HMPREF0837_11008.
Enzyme N6-(dihydrolipoyl)lysine <=> Enzyme N6-(lipoyl)lysine. Enzyme N6-(dihydrolipoyl)lysine + NAD+ <=> Enzyme N6-(lipoyl)lysine + NADH + H+ (R07618, EC 1.8.1.4). Catalysed by dihydrolipoyl dehydrogenase: lpdA (HMPREF0837_11334).
Pyridoxal <=> Pyridoxal phosphate. ATP + Pyridoxal <=> ADP + Pyridoxal phosphate (R00174, EC 2.7.1.35). Catalysed by pyridoxine kinase: HMPREF0837_11832.
L-Methionine => S-Adenosyl-L-methionine. Orthophosphate + Diphosphate + S-Adenosyl-L-methionine <=> ATP + L-Methionine + H2O (R00177, EC 2.5.1.6). Catalysed by S-adenosylmethionine synthetase: metK (HMPREF0837_11044).
Nicotinate => Nicotinate D-ribonucleotide. Nicotinate D-ribonucleotide + Diphosphate + ADP + Orthophosphate <=> Nicotinate + 5-Phospho-alpha-D-ribose 1-diphosphate + ATP + H2O + H+ (R01724, EC 6.3.4.21). Catalysed by nicotinate phosphoribosyltransferase: pncB (HMPREF0837_11124).
Pyridoxine <=> Pyridoxine phosphate. ATP + Pyridoxine <=> ADP + Pyridoxine phosphate (R01909, EC 2.7.1.35). Catalysed by pyridoxine kinase: HMPREF0837_11832.
L-Cysteine => [Enzyme]-S-sulfanylcysteine. [Enzyme]-cysteine + L-Cysteine <=> [Enzyme]-S-sulfanylcysteine + L-Alanine (R07460, EC 2.8.1.7). Catalysed by cysteine desulfurase: HMPREF0837_11389, HMPREF0837_11612.
Octanoic acid => [Lipoyl-carrier protein E2]-N6-octanoyl-L-lysine. ATP + Octanoic acid + Lipoyl-carrier protein E2 <=> [Lipoyl-carrier protein E2]-N6-octanoyl-L-lysine + AMP + Diphosphate (R12429, EC 6.3.1.20). Catalysed by lipoate---protein ligase: HMPREF0837_11335.
7,8-Dihydrobiopterin => Tetrahydrobiopterin. Tetrahydrobiopterin + NADP+ <=> 7,8-Dihydrobiopterin + NADPH + H+ (R11765, EC 1.5.1.3). Catalysed by dihydrofolate reductase: folA.
THF-polyglutamate <=> THF-polyglutamate. ATP + THF-polyglutamate(n) + L-Glutamate <=> ADP + Orthophosphate + THF-polyglutamate(n+1) (R04241, EC 6.3.2.17). Catalysed by dihydrofolate synthase / folylpolyglutamate synthase: folC.

[Modules complete in this genome]
Riboflavin biosynthesis, plants and bacteria, GTP => riboflavin/FMN/FAD (M00125)
Adenine ribonucleotide biosynthesis, IMP => ADP,ATP (M00049)
Pyrimidine ribonucleotide biosynthesis, UMP => UDP/UTP,CDP/CTP (M00052)
C1-unit interconversion, prokaryotes (M00140)
Coenzyme A biosynthesis, pantothenate => CoA (M00120)
Pyridoxal phosphate biosynthesis, R5P + glyceraldehyde-3P + glutamine => pyridoxal-P (M00916)
